m9-EX_glc_e7.44-imipenem_7minContext_Model (extrevaro/e-merlin): Biomass and maintenance functions
Organism: Pseudomonas putida KT2440
3 reactions and 1 gene.
The model file names no subsystems; reactions are grouped by the subsystem or pathway that their identifiers have in BiGG, VMH, KEGG or MetaCyc, so a group may be only a fragment of its pathway.

1. Biomass P putida KT2440  aa DNA RNA ATP murein FA ions soluble
   0.000223 10-Formyltetrahydrofolate [cytosol] + 0.000223 [4Fe-4S] iron-sulfur cluster [cytosol] + 0.000223 [2Fe-2S] iron-sulfur cluster [cytosol] + 0.000223 5-Methyltetrahydrofolate [cytosol] + 0.000279 Acetyl-CoA [cytosol] + 0.000223 Adenosylcobalamin [cytosol] + 0.598267 L-Alanine [cytosol] + 46.9189 ATP C10H12N5O13P3 [cytosol] + 0.000223 Chorismate [cytosol] + 0.000223 S-Adenosyl-L-methionine [cytosol] + 0.000223 Bis-molybdopterin guanine dinucleotide [cytosol] + 0.000223 Biotinyl 5 AMP C20H27N7O9PS [cytosol] + 0.004226 Chloride [cytosol] + 1.8e-05 Cardiolipin (tetratetradecanoyl, n-C14:0) [periplasm] + 0.000578 Cardiolipin (tetrahexadecanoyl, n-C16:0) [periplasm] + 0.002873 Cardiolipin (tetrahexadec-9-enoyl, n-C16:1) [periplasm] + 0.000192 Cardiolipin (tetraoctadecanoyl, n-C18:0) [periplasm] + 0.001309 Cardiolipin (tetraoctadec-11-enoyl, n-C18:1) [periplasm] + 0.354251 L-Arginine [cytosol] + 0.004226 Calcium [cytosol] + 0.158931 L-Asparagine [cytosol] + 0.000167 Coenzyme A [cytosol] + 0.002817 Co2+ [cytosol] + 0.284685 L-Aspartate [cytosol] + 0.00041 Cyclopropane phosphatidylethanolamine (dihexadec-9,10-cyclo-anoyl, n-C16:0 cyclo) [cytosol] + 0.000226 Cyclopropane phosphatidylglycerol (dihexadec-9,10-cyclo-anoyl, n-C16:0 cyclo) [cytosol] + 0.055652 L-Cysteine [cytosol] + 0.010804 DATP C10H12N5O12P3 [cytosol] + 0.159783 CTP C9H12N3O14P3 [cytosol] + 0.002817 Copper [cytosol] + 0.01721 DCTP C9H12N3O13P3 [cytosol] + 0.010854 DTTP C10H13N2O14P3 [cytosol] + 0.017423 DGTP C10H12N5O13P3 [cytosol] + 0.000223 Flavin adenine dinucleotide oxidized [cytosol] + 0.00634 Fe2+ [cytosol] + 0.00634 Iron (Fe3+) [cytosol] + 0.301809 L-Glutamate [cytosol] + 0.251507 L-Glutamine [cytosol] + 0.431309 Glycine [cytosol] + 0.158509 Potassium [cytosol] + 0.628769 L-Leucine [cytosol] + 0.000223 Reduced glutathione [cytosol] + 0.210704 GTP C10H12N5O14P3 [cytosol] + 0.000223 Lipoate (protein bound) [cytosol] + 41.3974 H2O [cytosol] + 3.1e-05 Malonyl CoA C24H33N7O19P3S [cytosol] + 0.008696 Lipopolysacharide LPS from P putida KT2440 [extracellular space] + 0.180336 L-Lysine [cytosol] + 0.000223 Heme O C49H56FeN4O5 [cytosol] + 0.122008 L-Methionine [cytosol] + 0.126289 L-Histidine [cytosol] + 0.007044 Magnesium [cytosol] + 0.002817 Nickel [cytosol] + 0.000223 5,10-Methylenetetrahydrofolate [cytosol] + 0.002817 Manganese [cytosol] + 0.002817 Molybdate [cytosol] + 0.000223 Molybdopterin guanine dinucleotide [cytosol] + 0.001979 Two linked disacharide tripeptide murein units (uncrosslinked, middle of chain) [periplasm] + 0.000326 Two disacharide linked murein units, tripeptide crosslinked tetrapeptide (A2pm->D-ala) (middle of chain) [periplasm] + 0.007917 Two linked disacharide tetrapeptide murein units (uncrosslinked, middle of chain) [periplasm] + 0.002941 Two disacharide linked murein units, tetrapeptide corsslinked tetrapeptide (A2pm->D-ala) (middle of chain) [periplasm] + 6.6e-05 Three disacharide linked murein units (tetrapeptide crosslinked tetrapeptide (A2pm->D-ala) & tetrapeptide corsslinked tetrapeptide (A2pm->D-ala)) (middle of chain) [periplasm] + 0.003522 Sodium [cytosol] + 0.001786 Nicotinamide adenine dinucleotide [cytosol] + 0.244551 L-Isoleucine [cytosol] + 4.4e-05 Nicotinamide adenine dinucleotide - reduced [cytosol] + 0.000111 Nicotinamide adenine dinucleotide phosphate [cytosol] + 0.000335 Nicotinamide adenine dinucleotide phosphate - reduced [cytosol] + 0.010567 Ammonium [cytosol] + 0.000251 Phosphatidylethanolamine (ditetradecanoyl, n-C14:0) [cytosol] + 0.007882 Phosphatidylethanolamine (dihexadecanoyl, n-C16:0) [cytosol] + 0.039155 Phosphatidylethanolamine (dihexadec-9enoyl, n-C16:1) [cytosol] + 0.002622 Phosphatidylethanolamine (dioctadecanoyl, n-C18:0) [cytosol] + 0.017845 Phosphatidylethanolamine (dioctadec-11-enoyl, n-C18:1) [cytosol] + 0.000138 Phosphatidylglycerol (ditetradecanoyl, n-C14:0) [cytosol] + 0.004354 Phosphatidylglycerol (dihexadecanoyl, n-C16:0) [cytosol] + 0.021632 Phosphatidylglycerol (dihexadec-9-enoyl, n-C16:1) [cytosol] + 0.001449 Phosphatidylglycerol (dioctadecanoyl, n-C18:0) [cytosol] + 0.000223 Reduced pyrroloquinoline-quinone [cytosol] + 0.009859 Phosphatidylglycerol (dioctadec-11-enoyl, n-C18:1) [cytosol] + 0.191038 L-Phenylalanine [cytosol] + 0.000223 Protoheme C34H30FeN4O4 [cytosol] + 0.26328 L-Proline [cytosol] + 0.003522 Sulfate [cytosol] + 0.03327 Putrescine [cytosol] + 9.8e-05 Succinyl-CoA [cytosol] + 0.000223 Pyridoxal 5'-phosphate [cytosol] + 0.000223 Pyoverdine P putida specific [extracellular space] + 0.077592 L-Tryptophan [cytosol] + 0.000223 Ubiquinol-8 [cytosol] + 0.000223 5,6,7,8-Tetrahydrofolate [cytosol] + 0.000223 Tetrahydromonapterin [cytosol] + 0.135921 L-Tyrosine [cytosol] + 0.000223 Thiamine diphosphate [cytosol] + 0.256324 L-Threonine [cytosol] + 0.000223 Riboflavin C17H20N4O6 [cytosol] + 5.5e-05 Undecaprenyl diphosphate [cytosol] + 0.301274 L-Serine [cytosol] + 0.000223 Siroheme C42H36FeN4O16 [cytosol] + 0.143215 UTP C9H11N2O15P3 [cytosol] + 0.389034 L-Valine [cytosol] + 0.002817 Zinc [cytosol] => 46.7502 ADP C10H12N5O10P2 [cytosol] + 46.7502 H+ [cytosol] + 46.7467 Phosphate [cytosol] + 0.73868 Diphosphate [cytosol]

2. Nucleoside-triphosphatase (ATP), EC 3.6.1.15, 3.6.1.3, 3.6.1.5
   ATP C10H12N5O13P3 + H2O => ADP C10H12N5O10P2 + H+ + Phosphate  (cytosol)
   Genes: PP_4903

3. ATP maintenance requirement, EC 3.6.1.15, 3.6.1.3, 3.6.1.5
   ATP C10H12N5O13P3 + H2O => ADP C10H12N5O10P2 + H+ + Phosphate  (cytosol)